Selenocompound metabolism in an organism or community that the file does not name
Subsystem of Model Exported from COBRA Toolbox (emilpaulitz/PCM), a genome-scale metabolic model of an organism or community that the file does not name. It holds 15 reactions and 10 genes.

reaction | equation | compartment | EC | gene rule | PMID
Diffusion of selenate (analogously to SO4) | Selenate [cytosol] <=> Selenate [chloroplast] | several | - | - | -
ATP:selenate adenylyltransferase | Adenosine 5-triphosphate + H+, proton + Selenate => Diphosphate, Pyrophosphate + Adenylyl selenate | chloroplast | 2.7.7.4 | At1g19920 or At3g22890 or At4g14680 or At5g43780 | -
hydrogen selenide:NADP+ oxidoreductase | 3 Nicotinamide adenine dinucleotide phosphate - reduced + 5 H+, proton + Selenite => 3 H2O, water + 3 Nicotinamide adenine dinucleotide phosphate + Hydrogen selenide | chloroplast | 1.8.1.9 | ATws_4_2G40230 | -
Hydrogen-sulfide:ferredoxin oxidoreductase | 3 H2O, water + 6 Oxidized ferredoxin + Hydrogen selenide <=> 8 H+, proton + 6 Reduced ferredoxin + Selenite | chloroplast | 1.8.7.1 | ATws_4_5G13410 | -
L-selenocysteine selenide-lyase (L-alanine-forming) | Nicotinamide adenine dinucleotide - reduced + H+, proton + L-Selenocysteine <=> Nicotinamide adenine dinucleotide + L-Alanine + Hydrogen selenide | chloroplast | 4.4.1.16 | ATws_4_1G17420 | -
O3-Acetyl-L-serine acetate-lyase (adding hydrogen sulfide) | O-Acetyl-L-serine + Hydrogen selenide => Acetate + H+, proton + L-Selenocysteine | chloroplast | 2.5.1.47 | ATws_4_2G42310 | -
S-adenosyl-L-methionine:thiol S-methyltransferase | S-Adenosylmethionine + L-Selenocysteine <=> Adenosylhomocysteine + H+, proton + Se-Methyl-L-selenocysteine | chloroplast | 2.1.1.9 | - | -
S-adenosyl-L-methionine:methaneselenol Se-methyltransferase | S-Adenosylmethionine + Methaneselenol <=> Adenosylhomocysteine + H+, proton + Dimethyl selenide | chloroplast | 2.1.1.- | - | -
Se-methyl-L-selenocysteine methaneselenol-lyase (deaminating; pyruvate-forming) | H2O, water + Se-Methyl-L-selenocysteine => Ammonia + Pyruvate + Methaneselenol | chloroplast | 4.4.1.1, 4.4.1.13 | At3g57050 | -
plant cystathionine gamma-synthase | O-Phosphohomoserine + L-Selenocysteine => Orthophosphate + L-Selenocystathionine | chloroplast | 2.5.1.48 | At3g01120 | -
selenocystathionine L-homocysteine-lyase (deaminating) | H2O, water + L-Selenocystathionine => Ammonia + Pyruvate + Selenohomocysteine | chloroplast | 4.4.1.13 | At3g57050 | -
Transport of Selenohomocysteine | Selenohomocysteine [chloroplast] => Selenohomocysteine [cytosol] | several | - | - | -
Boundary reactions, cytosol, both ways: Selenate.
Boundary reactions, cytosol, leaves the system: Selenohomocysteine.
Boundary reactions, chloroplast, leaves the system: Dimethyl selenide.

Genes: ATws_4_2G40230, ATws_4_5G13410, ATws_4_2G42310, ATws_4_1G17420, At1g19920, At3g22890, At4g14680, At5g43780, At3g57050, At3g01120